Metabolic pathways in Toxoplasma gondii ME49 (part 2 of 4)
Subsystem of model_Tgondii_diamond (BioSystemsUM/merlinv4_paper), a genome-scale metabolic model of Toxoplasma gondii ME49. It holds 643 reactions and 417 genes.

153. (3R)-3-Hydroxyacyl-[acyl-carrier protein] + NADP+ <=> 3-Oxoacyl-[acyl-carrier protein] + NADPH + H+ (R02767__in), EC 1.1.1.100
   NADP+ + (3R)-3-Hydroxyacyl-[acyl-carrier protein] <=> H+ + NADPH + 3-Oxoacyl-[acyl-carrier protein]  (inside)
   Genes: TGME49_269400 or TGME49_313050 or TGME49_217740

154. (3R)-3-Hydroxyoctanoyl-[acyl-carrier protein] + NADP+ <=> 3-Oxooctanoyl-[acp] + NADPH + H+ (R04536__in), EC 1.1.1.100, 2.3.1.86, 2.3.1.85
   NADP+ + (3R)-3-Hydroxyoctanoyl-[acyl-carrier protein] <=> 3-Oxooctanoyl-[acp] + H+ + NADPH  (inside)
   Genes: TGME49_217740

155. (3R)-3-Hydroxytetradecanoyl-[acyl-carrier protein] + NADP+ <=> 3-Oxotetradecanoyl-[acp] + NADPH + H+ (R04566__in), EC 1.1.1.100, 2.3.1.86, 2.3.1.85
   NADP+ + (3R)-3-Hydroxytetradecanoyl-[acyl-carrier protein] <=> H+ + NADPH + 3-Oxotetradecanoyl-[acp]  (inside)
   Genes: TGME49_217740

156. 3-Ketopimeloyl-[acp] methyl ester + NADPH + H+ <=> 3-Hydroxypimeloyl-[acp] methyl ester + NADP+ (R10120__in), EC 1.1.1.100
   3-Ketopimeloyl-[acp] methyl ester + H+ + NADPH <=> NADP+ + 3-Hydroxypimeloyl-[acp] methyl ester  (inside)
   Genes: TGME49_217740

157. 3-Hydroxypimeloyl-[acp] methyl ester <=> Enoylpimeloyl-[acp] methyl ester + H2O (R10121__in), EC 4.2.1.59
   3-Hydroxypimeloyl-[acp] methyl ester <=> H2O + Enoylpimeloyl-[acp] methyl ester  (inside)
   Genes: TGME49_321570

158. [Glycine cleavage system H]-N6-octanoyl-L-lysine + [Fe-S] cluster scaffold protein carrying a [4Fe-4S]2+ cluster + 2 S-Adenosyl-L-methionine + 2 Reduced [2Fe-2S] ferredoxin + 8 H+ <=> Dihydrolipoylprotein + [Fe-S] cluster scaffold protein + 2 Hydrogen sulfide + 4 Fe2+ + 2 L-Methionine + 2 5'-Deoxyadenosine + 2 Oxidized [2Fe-2S] ferredoxin (R12424__in), EC 2.8.1.8
   2 Reduced [2Fe-2S] ferredoxin + 8 H+ + 2 S-Adenosyl-L-methionine + [Glycine cleavage system H]-N6-octanoyl-L-lysine + [Fe-S] cluster scaffold protein carrying a [4Fe-4S]2+ cluster <=> [Fe-S] cluster scaffold protein + 2 L-Methionine + 2 Hydrogen sulfide + Dihydrolipoylprotein + 4 Fe2+ + 2 Oxidized [2Fe-2S] ferredoxin + 2 5'-Deoxyadenosine  (inside)
   Genes: LIPA [TGME49_226400]

159. Orthophosphate + Diphosphate + S-Adenosyl-L-methionine <=> ATP + L-Methionine + H2O (R00177__in), EC 2.5.1.6
   Diphosphate + S-Adenosyl-L-methionine + Orthophosphate <=> H2O + L-Methionine + ATP  (inside)
   Genes: TGME49_240690

160. [Lipoyl-carrier protein E2]-N6-octanoyl-L-lysine + [Fe-S] cluster scaffold protein carrying a [4Fe-4S]2+ cluster + 2 S-Adenosyl-L-methionine + 2 Reduced [2Fe-2S] ferredoxin + 8 H+ <=> Enzyme N6-(dihydrolipoyl)lysine + [Fe-S] cluster scaffold protein + 2 Hydrogen sulfide + 4 Fe2+ + 2 L-Methionine + 2 5'-Deoxyadenosine + 2 Oxidized [2Fe-2S] ferredoxin (R12423__in), EC 2.8.1.8
   2 Reduced [2Fe-2S] ferredoxin + 8 H+ + 2 S-Adenosyl-L-methionine + [Lipoyl-carrier protein E2]-N6-octanoyl-L-lysine + [Fe-S] cluster scaffold protein carrying a [4Fe-4S]2+ cluster <=> [Fe-S] cluster scaffold protein + Enzyme N6-(dihydrolipoyl)lysine + 2 L-Methionine + 2 Hydrogen sulfide + 4 Fe2+ + 2 Oxidized [2Fe-2S] ferredoxin + 2 5'-Deoxyadenosine  (inside)
   Genes: LIPA [TGME49_226400]

161. O-Phospho-L-serine + Hydrogen sulfide <=> L-Cysteine + Orthophosphate (R07274__in), EC 2.5.1.65, 2.5.1.47
   Hydrogen sulfide + O-Phospho-L-serine <=> L-Cysteine + Orthophosphate  (inside)
   Genes: TGME49_278910

162. L-Cysteine + Oxygen <=> 3-Sulfino-L-alanine (R00893__in), EC 1.13.11.20
   Oxygen + L-Cysteine <=> 3-Sulfino-L-alanine  (inside)
   Genes: TGME49_244406

163. L-Serine + Hydrogen sulfide <=> L-Cysteine + H2O (R00891__in), EC 4.2.1.22
   Hydrogen sulfide + L-Serine <=> H2O + L-Cysteine  (inside)
   Genes: TGME49_259180 or TGME49_325200

164. CTP + D-4'-Phosphopantothenate + L-Cysteine <=> CMP + Diphosphate + (R)-4'-Phosphopantothenoyl-L-cysteine (R04231__in), EC 6.3.2.5
   D-4'-Phosphopantothenate + L-Cysteine + CTP <=> Diphosphate + CMP + (R)-4'-Phosphopantothenoyl-L-cysteine  (inside)
   Genes: TGME49_318600

165. (R)-4'-Phosphopantothenoyl-L-cysteine <=> Pantetheine 4'-phosphate + CO2 (R03269__in), EC 4.1.1.36
   (R)-4'-Phosphopantothenoyl-L-cysteine <=> Pantetheine 4'-phosphate + CO2  (inside)
   Genes: TGME49_242880

166. Dephospho-CoA + H2O <=> Pantetheine 4'-phosphate + AMP (R03036__in), EC 3.6.1.9
   H2O + Dephospho-CoA <=> Pantetheine 4'-phosphate + AMP  (inside)
   Genes: TGME49_202300

167. O-Acetyl-L-serine + Hydrogen sulfide <=> L-Cysteine + Acetate (R00897__in), EC 2.5.1.65, 2.5.1.47
   Hydrogen sulfide + O-Acetyl-L-serine <=> Acetate + L-Cysteine  (inside)
   Genes: TGME49_259180 or TGME49_312930 or TGME49_278910

168. ATP + Acetate <=> Diphosphate + Acetyl adenylate (R00316__in), EC 6.2.1.1
   Acetate + ATP <=> Diphosphate + Acetyl adenylate  (inside)
   Genes: TGME49_266640 or TGME49_232580

169. Acetyl adenylate + CoA <=> AMP + Acetyl-CoA (R00236__in), EC 6.2.1.1
   Acetyl adenylate + CoA <=> AMP + Acetyl-CoA  (inside)
   Genes: TGME49_266640 or TGME49_232580

170. (+)-7-Isojasmonic acid CoA + Acetyl-CoA <=> CoA + 3-Oxo-OPC4-CoA (R07899__in), EC 2.3.1.16
   (+)-7-Isojasmonic acid CoA + Acetyl-CoA <=> 3-Oxo-OPC4-CoA + CoA  (inside)
   Genes: TGME49_273740

171. ATP + Acetyl-CoA + HCO3- <=> ADP + Orthophosphate + Malonyl-CoA (R00742__in), EC 6.4.1.2
   ATP + HCO3- + Acetyl-CoA <=> ADP + Malonyl-CoA + Orthophosphate  (inside)
   Genes: ACC2 [TGME49_218560] or ACC1 [TGME49_221320]

172. 6 (S)-Methylmalonyl-CoA + Malonyl-CoA + 5 NADPH + 5 H+ <=> Narbonolide + 7 CoA + 7 CO2 + 5 NADP+ + 2 H2O (R06459__in), EC 2.3.1.240
   5 H+ + Malonyl-CoA + 5 NADPH + 6 (S)-Methylmalonyl-CoA <=> 2 H2O + 5 NADP+ + Narbonolide + 7 CO2 + 7 CoA  (inside)
   Genes: TGME49_204560

173. 5 (S)-Methylmalonyl-CoA + Malonyl-CoA + 5 NADPH + 5 H+ <=> 10-Deoxymethynolide + 6 CoA + 6 CO2 + 5 NADP+ + 2 H2O (R06458__in), EC 2.3.1.239
   5 H+ + Malonyl-CoA + 5 NADPH + 5 (S)-Methylmalonyl-CoA <=> 2 H2O + 5 NADP+ + 10-Deoxymethynolide + 6 CO2 + 6 CoA  (inside)
   Genes: TGME49_204560

174. Very-long-chain acyl-CoA + Malonyl-CoA <=> Very-long-chain 3-oxoacyl-CoA + CO2 + CoA (R10825__in), EC 2.3.1.199
   Very-long-chain acyl-CoA + Malonyl-CoA <=> Very-long-chain 3-oxoacyl-CoA + CO2 + CoA  (inside)
   Genes: TGME49_205350 or TGME49_242380 or TGME49_253880

175. Octanoyl-CoA + Acetyl-CoA <=> CoA + 3-Oxodecanoyl-CoA (R03778__in), EC 2.3.1.16
   Octanoyl-CoA + Acetyl-CoA <=> 3-Oxodecanoyl-CoA + CoA  (inside)
   Genes: TGME49_273740

176. ATP + Acetate + CoA <=> AMP + Diphosphate + Acetyl-CoA (R00235__in), EC 6.2.1.1
   Acetate + ATP + CoA <=> Diphosphate + AMP + Acetyl-CoA  (inside)
   Genes: TGME49_232580 or TGME49_266640

177. Lauroyl-CoA + Acetyl-CoA <=> CoA + 3-Oxotetradecanoyl-CoA (R03858__in), EC 2.3.1.16
   Lauroyl-CoA + Acetyl-CoA <=> 3-Oxotetradecanoyl-CoA + CoA  (inside)
   Genes: TGME49_273740

178. Tetradecanoyl-CoA + Acetyl-CoA <=> CoA + 3-Oxopalmitoyl-CoA (R03991__in), EC 2.3.1.155, 2.3.1.16
   Tetradecanoyl-CoA + Acetyl-CoA <=> 3-Oxopalmitoyl-CoA + CoA  (inside)
   Genes: TGME49_273740

179. Pyruvate + CoA + NAD+ <=> Acetyl-CoA + CO2 + NADH + H+ (R00209__in), EC 1.2.4.1, 2.3.1.12, 1.8.1.4
   NAD+ + Pyruvate + CoA <=> H+ + NADH + CO2 + Acetyl-CoA  (inside)
   Genes: PDHE1A [TGME49_245670] or PDHE1B [TGME49_272290] or PDHE3II [TGME49_206470] or PDHE3I [TGME49_305980] or PDHE2 [TGME49_206610]

180. (4Z,7Z,10Z,13Z,16Z)-Docosapentaenoyl-CoA + Acetyl-CoA <=> CoA + (6Z,9Z,12Z,15Z,18Z)-3-Oxotetracosapentaenoyl-CoA (R07953__in), EC 2.3.1.176, 2.3.1.16
   (4Z,7Z,10Z,13Z,16Z)-Docosapentaenoyl-CoA + Acetyl-CoA <=> (6Z,9Z,12Z,15Z,18Z)-3-Oxotetracosapentaenoyl-CoA + CoA  (inside)
   Genes: TGME49_273740

181. (4Z,7Z,10Z,13Z,16Z,19Z)-Docosahexaenoyl-CoA + Acetyl-CoA <=> CoA + (6Z,9Z,12Z,15Z,18Z,21Z)-3-Oxotetracosahexaenoyl-CoA (R07937__in), EC 2.3.1.176, 2.3.1.16
   (4Z,7Z,10Z,13Z,16Z,19Z)-Docosahexaenoyl-CoA + Acetyl-CoA <=> (6Z,9Z,12Z,15Z,18Z,21Z)-3-Oxotetracosahexaenoyl-CoA + CoA  (inside)
   Genes: TGME49_273740

182. 3-Oxopropanoate + CoA + NADP+ <=> Acetyl-CoA + CO2 + NADPH + H+ (R00706__in), EC 1.2.1.18
   NADP+ + 3-Oxopropanoate + CoA <=> H+ + NADPH + CO2 + Acetyl-CoA  (inside)
   Genes: TGME49_311370

183. OPC4-CoA + Acetyl-CoA <=> CoA + 3-Oxo-OPC6-CoA (R07895__in), EC 2.3.1.16
   OPC4-CoA + Acetyl-CoA <=> CoA + 3-Oxo-OPC6-CoA  (inside)
   Genes: TGME49_273740

184. 3-Oxopropanoate + CoA + NAD+ <=> Acetyl-CoA + CO2 + NADH + H+ (R00705__in), EC 1.2.1.27, 1.2.1.18
   NAD+ + 3-Oxopropanoate + CoA <=> H+ + NADH + CO2 + Acetyl-CoA  (inside)
   Genes: TGME49_311370 or TGME49_311370

185. Decanoyl-CoA + Acetyl-CoA <=> CoA + 3-Oxododecanoyl-CoA (R04742__in), EC 2.3.1.16
   Decanoyl-CoA + Acetyl-CoA <=> CoA + 3-Oxododecanoyl-CoA  (inside)
   Genes: TGME49_273740

186. Propanoyl-CoA + Acetyl-CoA <=> CoA + 2-Methylacetoacetyl-CoA (R00927__in), EC 2.3.1.9, 2.3.1.16
   Propanoyl-CoA + Acetyl-CoA <=> 2-Methylacetoacetyl-CoA + CoA  (inside)
   Genes: TGME49_301120 or TGME49_273740 or TGME49_273740

187. Acetyl-CoA + Malonyl-[acyl-carrier protein] <=> Acetoacetyl-[acp] + CoA + CO2 (R10707__in), EC 2.3.1.180
   Malonyl-[acyl-carrier protein] + Acetyl-CoA <=> Acetoacetyl-[acp] + CO2 + CoA  (inside)
   Genes: TGME49_231890

188. (3R)-3-Hydroxybutanoyl-[acyl-carrier protein] + NADP+ <=> Acetoacetyl-[acp] + NADPH + H+ (R04533__in), EC 1.1.1.100, 2.3.1.86, 2.3.1.85
   NADP+ + (3R)-3-Hydroxybutanoyl-[acyl-carrier protein] <=> Acetoacetyl-[acp] + H+ + NADPH  (inside)
   Genes: TGME49_217740

189. OPC6-CoA + Acetyl-CoA <=> CoA + 3-Oxo-OPC8-CoA (R07891__in), EC 2.3.1.16
   OPC6-CoA + Acetyl-CoA <=> 3-Oxo-OPC8-CoA + CoA  (inside)
   Genes: TGME49_273740

190. 3-Oxopimeloyl-CoA + CoA <=> Glutaryl-CoA + Acetyl-CoA (R05586__in), EC 2.3.1.16
   3-Oxopimeloyl-CoA + CoA <=> Glutaryl-CoA + Acetyl-CoA  (inside)
   Genes: TGME49_273740

191. 2 Acetyl-CoA <=> CoA + Acetoacetyl-CoA (R00238__in), EC 2.3.1.9, 2.3.1.16
   2 Acetyl-CoA <=> Acetoacetyl-CoA + CoA  (inside)
   Genes: TGME49_273740 or TGME49_301120

192. ATP + Acetoacetate + CoA <=> AMP + Diphosphate + Acetoacetyl-CoA (R01357__in), EC 6.2.1.16
   Acetoacetate + ATP + CoA <=> Diphosphate + AMP + Acetoacetyl-CoA  (inside)
   Genes: TGME49_219230

193. (S)-3-Hydroxybutanoyl-CoA + NADP+ <=> Acetoacetyl-CoA + NADPH + H+ (R01976__in), EC 1.1.1.157
   NADP+ + (S)-3-Hydroxybutanoyl-CoA <=> H+ + Acetoacetyl-CoA + NADPH  (inside)
   Genes: TGME49_232090

194. (S)-3-Hydroxy-3-methylglutaryl-CoA <=> Acetyl-CoA + Acetoacetate (R01360__in), EC 4.1.3.4
   (S)-3-Hydroxy-3-methylglutaryl-CoA <=> Acetoacetate + Acetyl-CoA  (inside)
   Genes: TGME49_204460

195. ATP + Citrate + CoA <=> ADP + Orthophosphate + Acetyl-CoA + Oxaloacetate (R00352__in), EC 2.3.3.8
   ATP + Citrate + CoA <=> ADP + Orthophosphate + Oxaloacetate + Acetyl-CoA  (inside)
   Genes: TGME49_223840

196. Hexanoyl-CoA + Acetyl-CoA <=> CoA + 3-Oxooctanoyl-CoA (R04747__in), EC 2.3.1.16
   Hexanoyl-CoA + Acetyl-CoA <=> 3-Oxooctanoyl-CoA + CoA  (inside)
   Genes: TGME49_273740

197. Acetyl-CoA + Butanoyl-CoA <=> CoA + 3-Oxohexanoyl-CoA (R01177__in), EC 2.3.1.9, 2.3.1.16
   Butanoyl-CoA + Acetyl-CoA <=> 3-Oxohexanoyl-CoA + CoA  (inside)
   Genes: TGME49_273740

198. (S)-Malate + NAD+ <=> Oxaloacetate + NADH + H+ (R00342__in), EC 1.1.1.37, 1.1.1.299
   NAD+ + (S)-Malate <=> H+ + NADH + Oxaloacetate  (inside)
   Genes: LDH2 [TGME49_291040] or MDH [TGME49_318430] or LDH1 [TGME49_232350]

199. 2-Methylcitrate + CoA <=> Propanoyl-CoA + Oxaloacetate + H2O (R00931__in), EC 2.3.3.5
   2-Methylcitrate + CoA <=> H2O + Propanoyl-CoA + Oxaloacetate  (inside)
   Genes: TGME49_263130

200. ATP + Pyruvate + HCO3- <=> ADP + Orthophosphate + Oxaloacetate (R00344__in), EC 6.4.1.1
   ATP + Pyruvate + HCO3- <=> ADP + Orthophosphate + Oxaloacetate  (inside)
   Genes: TGME49_284190

201. 2-Oxosuccinamate + H2O <=> Oxaloacetate + Ammonia (R00348__in), EC 3.5.1.3
   H2O + 2-Oxosuccinamate <=> Ammonia + Oxaloacetate  (inside)
   Genes: TGME49_265860

202. Propanoyl-CoA + Oxygen <=> Propenoyl-CoA + Hydrogen peroxide (R12356__in), EC 1.3.3.6
   Oxygen + Propanoyl-CoA <=> Propenoyl-CoA + Hydrogen peroxide  (inside)
   Genes: TGME49_247500 or TGME49_315480

203. 3-Hydroxypropionyl-CoA <=> Propenoyl-CoA + H2O (R03045__in), EC 4.2.1.116, 4.2.1.17
   3-Hydroxypropionyl-CoA <=> H2O + Propenoyl-CoA  (inside)
   Genes: TGME49_317705

204. (S)-Methylmalonate semialdehyde + CoA + NAD+ <=> Propanoyl-CoA + CO2 + NADH + H+ (R00935__in), EC 1.2.1.27
   NAD+ + (S)-Methylmalonate semialdehyde + CoA <=> H+ + Propanoyl-CoA + NADH + CO2  (inside)
   Genes: TGME49_311370

205. ATP + Propanoate + CoA <=> AMP + Diphosphate + Propanoyl-CoA (R00925__in), EC 6.2.1.1, 6.2.1.17
   ATP + Propanoate + CoA <=> Diphosphate + AMP + Propanoyl-CoA  (inside)
   Genes: TGME49_266640 or TGME49_232580 or TGME49_232580

206. Propanoyl-CoA + 6 (S)-Methylmalonyl-CoA + 6 NADPH + 6 H+ <=> 6-Deoxyerythronolide B + 7 CoA + 6 CO2 + H2O + 6 NADP+ (R00918__in), EC 2.3.1.94
   6 H+ + 6 NADPH + Propanoyl-CoA + 6 (S)-Methylmalonyl-CoA <=> H2O + 6-Deoxyerythronolide B + 6 NADP+ + 6 CO2 + 7 CoA  (inside)
   Genes: TGME49_236990 or TGME49_294820

207. Glutaryl-CoA + Electron-transferring flavoprotein <=> Crotonoyl-CoA + Reduced electron-transferring flavoprotein + CO2 (R02488__in), EC 1.3.8.6
   Electron-transferring flavoprotein + Glutaryl-CoA <=> Crotonoyl-CoA + Reduced electron-transferring flavoprotein + CO2  (inside)
   Genes: TGME49_231900

208. Glutaconyl-1-CoA <=> Crotonoyl-CoA + CO2 (R03028__in), EC 1.3.8.6, 7.2.4.5
   Glutaconyl-1-CoA <=> Crotonoyl-CoA + CO2  (inside)
   Genes: TGME49_231900

209. (S)-3-Hydroxybutanoyl-CoA <=> Crotonoyl-CoA + H2O (R03026__in), EC 4.2.1.17
   (S)-3-Hydroxybutanoyl-CoA <=> H2O + Crotonoyl-CoA  (inside)
   Genes: TGME49_242390 or TGME49_317705

210. Butanoyl-CoA + FAD <=> FADH2 + Crotonoyl-CoA (R01175__in), EC 1.3.8.1, 1.3.8.7, 1.3.3.6
   Butanoyl-CoA + FAD <=> Crotonoyl-CoA + FADH2  (inside)
   Genes: TGME49_247500 or TGME49_315480

211. 2-Oxoadipate + CoA + NAD+ <=> Glutaryl-CoA + CO2 + NADH + H+ (R01933__in), EC 1.2.4.2, 2.3.1.61, 1.8.1.4
   NAD+ + 2-Oxoadipate + CoA <=> H+ + NADH + Glutaryl-CoA + CO2  (inside)
   Genes: PDHE3II [TGME49_206470] or PDHE3I [TGME49_305980]

212. Acetyl phosphate + H2O <=> Acetate + Orthophosphate (R00317__in), EC 3.6.1.7
   H2O + Acetyl phosphate <=> Acetate + Orthophosphate  (inside)
   Genes: TGME49_258940

213. 7-O-Acetylsalutaridinol <=> Thebaine + Acetate (R04769__in), EC 4.2.99.24
   7-O-Acetylsalutaridinol <=> Acetate + Thebaine  (inside)

214. Acetaldehyde + NAD+ + H2O <=> Acetate + NADH + H+ (R00710__in), EC 1.2.1.5, 1.2.1.3
   H2O + Acetaldehyde + NAD+ <=> H+ + Acetate + NADH  (inside)
   Genes: TGME49_264000 or TGME49_288450

215. L-Cysteine + 2-Oxoglutarate <=> Mercaptopyruvate + Glutamate (R00896__in), EC 2.6.1.1
   L-Cysteine + 2-Oxoglutarate <=> Mercaptopyruvate + Glutamate  (inside)
   Genes: TGME49_248600

216. Cys-Gly + H2O <=> L-Cysteine + Glycine (R00899__in), EC 3.4.11.2, 3.4.11.1, 3.4.11.23
   H2O + Cys-Gly <=> Glycine + L-Cysteine  (inside)
   Genes: LAP [TGME49_290670]

217. Glycine + Tetrahydrofolate + NAD+ <=> 5,10-Methylenetetrahydrofolate + Ammonia + CO2 + NADH + H+ (R01221__in), EC 1.4.4.2, 2.1.2.10, 1.8.1.4
   Glycine + NAD+ + Tetrahydrofolate <=> H+ + Ammonia + NADH + CO2 + 5,10-Methylenetetrahydrofolate  (inside)
   Genes: PDHE3II [TGME49_206470] or PDHE3I [TGME49_305980] or TGME49_283820 or TGME49_237470

218. 5,10-Methylenetetrahydrofolate + NADP+ <=> 5,10-Methenyltetrahydrofolate + NADPH (R01220__in), EC 1.5.1.5
   NADP+ + 5,10-Methylenetetrahydrofolate <=> 5,10-Methenyltetrahydrofolate + NADPH  (inside)
   Genes: TGME49_257625

219. [Protein]-S8-aminomethyldihydrolipoyllysine + Tetrahydrofolate <=> Dihydrolipoylprotein + 5,10-Methylenetetrahydrofolate + Ammonia (R04125__in), EC 2.1.2.10
   [Protein]-S8-aminomethyldihydrolipoyllysine + Tetrahydrofolate <=> Ammonia + Dihydrolipoylprotein + 5,10-Methylenetetrahydrofolate  (inside)
   Genes: TGME49_237470 or TGME49_283820

220. 5,10-Methylenetetrahydrofolate + 3-Methyl-2-oxobutanoic acid + H2O <=> Tetrahydrofolate + 2-Dehydropantoate (R01226__in), EC 2.1.2.11
   H2O + 3-Methyl-2-oxobutanoic acid + 5,10-Methylenetetrahydrofolate <=> 2-Dehydropantoate + Tetrahydrofolate  (inside)
   Genes: TGME49_257050

221. 5,10-Methylenetetrahydrofolate + Glycine + H2O <=> Tetrahydrofolate + L-Serine (R00945__in), EC 2.1.2.1
   Glycine + H2O + 5,10-Methylenetetrahydrofolate <=> L-Serine + Tetrahydrofolate  (inside)
   Genes: TGME49_234190

222. L-Serine + 5,6,7,8-Tetrahydromethanopterin <=> 5,10-Methylenetetrahydromethanopterin + Glycine + H2O (R09099__in), EC 2.1.2.1
   5,6,7,8-Tetrahydromethanopterin + L-Serine <=> 5,10-Methylenetetrahydromethanopterin + Glycine + H2O  (inside)
   Genes: TGME49_234190

223. L-Alanine + Glyoxylate <=> Pyruvate + Glycine (R00369__in), EC 2.6.1.44
   Glyoxylate + L-Alanine <=> Glycine + Pyruvate  (inside)
   Genes: TGME49_239530 or TGME49_264030

224. Pyruvate + D-Glyceraldehyde 3-phosphate <=> 1-Deoxy-D-xylulose 5-phosphate + CO2 (R05636__in), EC 2.2.1.7
   Pyruvate + D-Glyceraldehyde 3-phosphate <=> 1-Deoxy-D-xylulose 5-phosphate + CO2  (inside)
   Genes: TGME49_208820

225. 2-C-Methyl-D-erythritol 4-phosphate + NADP+ <=> 1-Deoxy-D-xylulose 5-phosphate + NADPH + H+ (R05688__in), EC 1.1.1.267
   2-C-Methyl-D-erythritol 4-phosphate + NADP+ <=> H+ + NADPH + 1-Deoxy-D-xylulose 5-phosphate  (inside)
   Genes: TGME49_214850

226. Se-Methyl-L-selenocysteine + H2O <=> Pyruvate + Ammonia + Methaneselenol (R09366__in), EC 4.4.1.13, 4.4.1.1
   H2O + Se-Methyl-L-selenocysteine <=> Ammonia + Pyruvate + Methaneselenol  (inside)
   Genes: TGME49_312930

227. L-Cystine + H2O <=> Pyruvate + Ammonia + Thiocysteine (R02408__in), EC 4.4.1.13, 4.4.1.35, 4.4.1.1
   H2O + L-Cystine <=> Thiocysteine + Ammonia + Pyruvate  (inside)
   Genes: TGME49_312930

228. L-Alanine + 2-Oxobutanoate <=> Pyruvate + (S)-2-Aminobutanoate (R10992__in), EC 2.6.1.44
   2-Oxobutanoate + L-Alanine <=> Pyruvate + (S)-2-Aminobutanoate  (inside)
   Genes: TGME49_264030 or TGME49_239530

229. L-Aspartate 4-semialdehyde + Pyruvate <=> (2S,4S)-4-Hydroxy-2,3,4,5-tetrahydrodipicolinate + H2O (R10147__in), EC 4.3.3.7
   L-Aspartate 4-semialdehyde + Pyruvate <=> H2O + (2S,4S)-4-Hydroxy-2,3,4,5-tetrahydrodipicolinate  (inside)
   Genes: TGME49_242300

230. 2,3,4,5-Tetrahydrodipicolinate + NADP+ + H2O <=> (2S,4S)-4-Hydroxy-2,3,4,5-tetrahydrodipicolinate + NADPH + H+ (R04199__in), EC 1.17.1.8
   H2O + 2,3,4,5-Tetrahydrodipicolinate + NADP+ <=> H+ + NADPH + (2S,4S)-4-Hydroxy-2,3,4,5-tetrahydrodipicolinate  (inside)
   Genes: TGME49_243680

231. 2,3,4,5-Tetrahydrodipicolinate + NAD+ + H2O <=> (2S,4S)-4-Hydroxy-2,3,4,5-tetrahydrodipicolinate + NADH + H+ (R04198__in), EC 1.17.1.8
   H2O + 2,3,4,5-Tetrahydrodipicolinate + NAD+ <=> H+ + NADH + (2S,4S)-4-Hydroxy-2,3,4,5-tetrahydrodipicolinate  (inside)
   Genes: TGME49_243680

232. L-Alanine + NAD+ + H2O <=> Pyruvate + Ammonia + NADH + H+ (R00396__in), EC 1.4.1.1
   H2O + NAD+ + L-Alanine <=> H+ + Ammonia + NADH + Pyruvate  (inside)
   Genes: TGME49_203500 or TGME49_315260

233. L-Cysteine + H2O <=> Hydrogen sulfide + Pyruvate + Ammonia (R00782__in), EC 4.4.1.13, 4.4.1.28, 4.4.1.1
   H2O + L-Cysteine <=> Ammonia + Hydrogen sulfide + Pyruvate  (inside)
   Genes: TGME49_312930

234. (S)-2-Aminobutanoate + 2-Oxoglutarate <=> 2-Oxobutanoate + L-Glutamate (R10991__in), EC 2.6.1.42
   2-Oxoglutarate + (S)-2-Aminobutanoate <=> L-Glutamate + 2-Oxobutanoate  (inside)
   Genes: TGME49_297850

235. O-Phospho-L-serine + 2-Oxoglutarate <=> 3-Phosphonooxypyruvate + L-Glutamate (R04173__in), EC 2.6.1.52
   O-Phospho-L-serine + 2-Oxoglutarate <=> 3-Phosphonooxypyruvate + L-Glutamate  (inside)
   Genes: TGME49_218780

236. L-Glutamine + D-Fructose 6-phosphate <=> L-Glutamate + D-Glucosamine 6-phosphate (R00768__in), EC 2.6.1.16
   D-Fructose 6-phosphate + L-Glutamine <=> L-Glutamate + D-Glucosamine 6-phosphate  (inside)
   Genes: TGME49_231350

237. ATP + L-Glutamate <=> ADP + L-Glutamyl 5-phosphate (R00239__in), EC 2.7.2.11
   L-Glutamate + ATP <=> L-Glutamyl 5-phosphate + ADP  (inside)
   Genes: TGME49_265010

238. L-Glutamate 5-semialdehyde + Orthophosphate + NADP+ <=> L-Glutamyl 5-phosphate + NADPH + H+ (R03313__in), EC 1.2.1.41
   L-Glutamate 5-semialdehyde + NADP+ + Orthophosphate <=> H+ + L-Glutamyl 5-phosphate + NADPH  (inside)
   Genes: TGME49_270550

239. ATP + Xanthosine 5'-phosphate + L-Glutamine + H2O <=> AMP + Diphosphate + GMP + L-Glutamate (R01231__in), EC 6.3.5.2
   H2O + Xanthosine 5'-phosphate + ATP + L-Glutamine <=> Diphosphate + L-Glutamate + AMP + GMP  (inside)
   Genes: TGME49_230450

240. L-Isoleucine + 2-Oxoglutarate <=> (S)-3-Methyl-2-oxopentanoic acid + L-Glutamate (R02199__in), EC 2.6.1.42
   L-Isoleucine + 2-Oxoglutarate <=> L-Glutamate + (S)-3-Methyl-2-oxopentanoic acid  (inside)
   Genes: TGME49_297850

241. ATP + L-Glutamate + Ammonia <=> ADP + Orthophosphate + L-Glutamine (R00253__in), EC 6.3.1.2
   L-Glutamate + Ammonia + ATP <=> ADP + Orthophosphate + L-Glutamine  (inside)
   Genes: TGME49_273490

242. ATP + L-Glutamine + tRNA(Gln) <=> AMP + Diphosphate + Glutaminyl-tRNA (R03652__in), EC 6.1.1.18
   tRNA(Gln) + ATP + L-Glutamine <=> Diphosphate + AMP + Glutaminyl-tRNA  (inside)
   Genes: TGME49_217460

243. L-erythro-4-Hydroxyglutamate + 2-Oxoglutarate <=> (4R)-4-Hydroxy-2-oxoglutarate + L-Glutamate (R05052__in), EC 2.6.1.23, 2.6.1.1
   L-erythro-4-Hydroxyglutamate + 2-Oxoglutarate <=> L-Glutamate + (4R)-4-Hydroxy-2-oxoglutarate  (inside)
   Genes: TGME49_248600

244. ATP + Xanthosine 5'-phosphate + Ammonia <=> AMP + Diphosphate + GMP (R01230__in), EC 6.3.5.2
   Xanthosine 5'-phosphate + Ammonia + ATP <=> Diphosphate + AMP + GMP  (inside)
   Genes: TGME49_230450

245. GMP + H2O <=> Guanosine + Orthophosphate (R01227__in), EC 3.1.3.5
   H2O + GMP <=> Guanosine + Orthophosphate  (inside)
   Genes: TGME49_216810 or TGME49_239620

246. Guanosine + Orthophosphate <=> Guanine + alpha-D-Ribose 1-phosphate (R02147__in), EC 2.4.2.1, 2.4.2.15
   Guanosine + Orthophosphate <=> Guanine + alpha-D-Ribose 1-phosphate  (inside)
   Genes: TGME49_310640 or PNP [TGME49_307030]

247. Deoxyguanosine + Orthophosphate <=> Guanine + 2-Deoxy-D-ribose 1-phosphate (R01969__in), EC 2.4.2.1, 2.4.2.4
   Orthophosphate + Deoxyguanosine <=> Guanine + 2-Deoxy-D-ribose 1-phosphate  (inside)
   Genes: TGME49_310640 or PNP [TGME49_307030]

248. GMP + Diphosphate <=> Guanine + 5-Phospho-alpha-D-ribose 1-diphosphate (R01229__in), EC 2.4.2.7, 2.4.2.8, 2.4.2.22
   Diphosphate + GMP <=> Guanine + 5-Phospho-alpha-D-ribose 1-diphosphate  (inside)
   Genes: HXGPRT [TGME49_200320] or HXGPRT [TGME49_200320]

249. IMP + Diphosphate <=> Hypoxanthine + 5-Phospho-alpha-D-ribose 1-diphosphate (R01132__in), EC 2.4.2.8
   Diphosphate + IMP <=> 5-Phospho-alpha-D-ribose 1-diphosphate + Hypoxanthine  (inside)
   Genes: HXGPRT [TGME49_200320]

250. UMP + Diphosphate <=> Uracil + 5-Phospho-alpha-D-ribose 1-diphosphate (R00966__in), EC 2.4.2.9
   Diphosphate + UMP <=> Uracil + 5-Phospho-alpha-D-ribose 1-diphosphate  (inside)
   Genes: TGME49_312480

251. Deoxyuridine + Orthophosphate <=> Uracil + 2-Deoxy-D-ribose 1-phosphate (R02484__in), EC 2.4.2.1, 2.4.2.2, 2.4.2.3, 2.4.2.4
   Deoxyuridine + Orthophosphate <=> Uracil + 2-Deoxy-D-ribose 1-phosphate  (inside)
   Genes: TGME49_310640 or PNP [TGME49_307030]

252. Deoxyinosine + Orthophosphate <=> Hypoxanthine + 2-Deoxy-D-ribose 1-phosphate (R02748__in), EC 2.4.2.1, 2.4.2.4
   Deoxyinosine + Orthophosphate <=> 2-Deoxy-D-ribose 1-phosphate + Hypoxanthine  (inside)
   Genes: PNP [TGME49_307030] or TGME49_310640

253. 5'-S-Methyl-5'-thioinosine + Orthophosphate <=> Hypoxanthine + S-Methyl-5-thio-D-ribose 1-phosphate (R09668__in), EC 2.4.2.44
   5'-S-Methyl-5'-thioinosine + Orthophosphate <=> S-Methyl-5-thio-D-ribose 1-phosphate + Hypoxanthine  (inside)
   Genes: PNP [TGME49_307030]

254. Adenine + H2O <=> Hypoxanthine + Ammonia (R01244__in), EC 3.5.4.2
   H2O + Adenine <=> Ammonia + Hypoxanthine  (inside)
   Genes: TGME49_215480

255. Inosine + Orthophosphate <=> Hypoxanthine + alpha-D-Ribose 1-phosphate (R01863__in), EC 2.4.2.1, 2.4.2.15
   Inosine + Orthophosphate <=> alpha-D-Ribose 1-phosphate + Hypoxanthine  (inside)
   Genes: PNP [TGME49_307030] or TGME49_310640

256. Nicotinamide-beta-riboside + Orthophosphate <=> Nicotinamide + alpha-D-Ribose 1-phosphate (R02294__in), EC 2.4.2.1
   Nicotinamide-beta-riboside + Orthophosphate <=> Nicotinamide + alpha-D-Ribose 1-phosphate  (inside)
   Genes: TGME49_310640 or PNP [TGME49_307030]

257. Nicotinamide + H2O <=> Nicotinate + Ammonia (R01268__in), EC 3.5.1.19
   H2O + Nicotinamide <=> Nicotinate + Ammonia  (inside)
   Genes: TGME49_281990

258. Nicotinate D-ribonucleoside + Orthophosphate <=> Nicotinate + alpha-D-Ribose 1-phosphate + H+ (R02295__in), EC 2.4.2.1
   Nicotinate D-ribonucleoside + Orthophosphate <=> Nicotinate + H+ + alpha-D-Ribose 1-phosphate  (inside)
   Genes: TGME49_310640 or PNP [TGME49_307030]

259. Nicotinate D-ribonucleotide + Diphosphate + ADP + Orthophosphate <=> Nicotinate + 5-Phospho-alpha-D-ribose 1-diphosphate + ATP + H2O + H+ (R01724__in), EC 6.3.4.21
   Diphosphate + ADP + Orthophosphate + Nicotinate D-ribonucleotide <=> H2O + Nicotinate + H+ + ATP + 5-Phospho-alpha-D-ribose 1-diphosphate  (inside)
   Genes: TGME49_208530

260. AMP + Diphosphate <=> Adenine + 5-Phospho-alpha-D-ribose 1-diphosphate (R00190__in), EC 2.4.2.7, 2.4.2.8
   Diphosphate + AMP <=> Adenine + 5-Phospho-alpha-D-ribose 1-diphosphate  (inside)
   Genes: HXGPRT [TGME49_200320]

261. Orotidine 5'-phosphate + Diphosphate <=> Orotate + 5-Phospho-alpha-D-ribose 1-diphosphate (R01870__in), EC 2.4.2.10
   Diphosphate + Orotidine 5'-phosphate <=> Orotate + 5-Phospho-alpha-D-ribose 1-diphosphate  (inside)
   Genes: TGME49_259660

262. Xanthosine 5'-phosphate + Diphosphate <=> Xanthine + 5-Phospho-alpha-D-ribose 1-diphosphate (R02142__in), EC 2.4.2.8, 2.4.2.22
   Diphosphate + Xanthosine 5'-phosphate <=> Xanthine + 5-Phospho-alpha-D-ribose 1-diphosphate  (inside)
   Genes: HXGPRT [TGME49_200320] or HXGPRT [TGME49_200320]

263. ATP + D-Ribose 5-phosphate <=> AMP + 5-Phospho-alpha-D-ribose 1-diphosphate (R01049__in), EC 2.7.6.1
   ATP + D-Ribose 5-phosphate <=> AMP + 5-Phospho-alpha-D-ribose 1-diphosphate  (inside)
   Genes: TGME49_220100 or TGME49_284580

264. Xanthosine + Orthophosphate <=> Xanthine + alpha-D-Ribose 1-phosphate (R02297__in), EC 2.4.2.1
   Xanthosine + Orthophosphate <=> Xanthine + alpha-D-Ribose 1-phosphate  (inside)
   Genes: PNP [TGME49_307030] or TGME49_310640

265. Adenosine + Orthophosphate <=> Adenine + alpha-D-Ribose 1-phosphate (R01561__in), EC 2.4.2.1
   Adenosine + Orthophosphate <=> Adenine + alpha-D-Ribose 1-phosphate  (inside)
   Genes: PNP [TGME49_307030] or TGME49_310640

266. 5'-Methylthioadenosine + Orthophosphate <=> Adenine + S-Methyl-5-thio-D-ribose 1-phosphate (R01402__in), EC 2.4.2.28
   5'-Methylthioadenosine + Orthophosphate <=> Adenine + S-Methyl-5-thio-D-ribose 1-phosphate  (inside)
   Genes: TGME49_235000

267. Deoxyadenosine + Orthophosphate <=> Adenine + 2-Deoxy-D-ribose 1-phosphate (R02557__in), EC 2.4.2.1
   Deoxyadenosine + Orthophosphate <=> Adenine + 2-Deoxy-D-ribose 1-phosphate  (inside)
   Genes: TGME49_310640 or PNP [TGME49_307030]

268. 2-Deoxy-D-ribose 1-phosphate <=> 2-Deoxy-D-ribose 5-phosphate (R02749__in), EC 5.4.2.7
   2-Deoxy-D-ribose 1-phosphate <=> 2-Deoxy-D-ribose 5-phosphate  (inside)
   Genes: GPM2 [TGME49_318580]

269. 2-Deoxy-D-ribose 5-phosphate + ADP <=> Deoxyribose + ATP (R02750__in), EC 2.7.1.229, 2.7.1.15
   ADP + 2-Deoxy-D-ribose 5-phosphate <=> Deoxyribose + ATP  (inside)
   Genes: TGME49_305030

270. 2-Deoxy-D-ribose 5-phosphate <=> D-Glyceraldehyde 3-phosphate + Acetaldehyde (R01066__in), EC 4.1.2.4
   2-Deoxy-D-ribose 5-phosphate <=> Acetaldehyde + D-Glyceraldehyde 3-phosphate  (inside)
   Genes: TGME49_270650 or TGME49_318750

271. Ethanol + NAD+ <=> Acetaldehyde + NADH + H+ (R00754__in), EC 1.1.1.71, 1.1.1.1
   NAD+ + Ethanol <=> H+ + Acetaldehyde + NADH  (inside)
   Genes: TGME49_311780

272. D-Glyceraldehyde 3-phosphate <=> Glycerone phosphate (R01015__in), EC 5.3.1.1
   D-Glyceraldehyde 3-phosphate <=> Glycerone phosphate  (inside)
   Genes: TPI-II [TGME49_233500] or TPI-I [TGME49_225930]

273. D-Fructose 1-phosphate <=> Glycerone phosphate + D-Glyceraldehyde (R02568__in), EC 4.1.2.13
   D-Fructose 1-phosphate <=> D-Glyceraldehyde + Glycerone phosphate  (inside)
   Genes: TGME49_236040 or TGME49_236050 or TGME49_321900

274. beta-D-Fructose 1,6-bisphosphate <=> Glycerone phosphate + D-Glyceraldehyde 3-phosphate (R01070__in), EC 4.1.2.13
   beta-D-Fructose 1,6-bisphosphate <=> Glycerone phosphate + D-Glyceraldehyde 3-phosphate  (inside)
   Genes: TGME49_321900 or TGME49_236050 or TGME49_236040

275. D-Fructose 1,6-bisphosphate <=> Glycerone phosphate + D-Glyceraldehyde 3-phosphate (R01068__in), EC 4.1.2.13
   D-Fructose 1,6-bisphosphate <=> Glycerone phosphate + D-Glyceraldehyde 3-phosphate  (inside)
   Genes: TGME49_321900 or TGME49_236050 or TGME49_236040

276. Sedoheptulose 1,7-bisphosphate <=> Glycerone phosphate + D-Erythrose 4-phosphate (R01829__in), EC 4.1.2.13
   Sedoheptulose 1,7-bisphosphate <=> Glycerone phosphate + D-Erythrose 4-phosphate  (inside)
   Genes: TGME49_321900 or TGME49_236050 or TGME49_236040

277. Sedoheptulose 7-phosphate + D-Glyceraldehyde 3-phosphate <=> D-Erythrose 4-phosphate + beta-D-Fructose 6-phosphate (R01827__in), EC 2.2.1.2
   Sedoheptulose 7-phosphate + D-Glyceraldehyde 3-phosphate <=> beta-D-Fructose 6-phosphate + D-Erythrose 4-phosphate  (inside)
   Genes: TGME49_229360

278. beta-D-Fructose 6-phosphate + D-Glyceraldehyde 3-phosphate <=> D-Erythrose 4-phosphate + D-Xylulose 5-phosphate (R01830__in), EC 2.2.1.1
   beta-D-Fructose 6-phosphate + D-Glyceraldehyde 3-phosphate <=> D-Xylulose 5-phosphate + D-Erythrose 4-phosphate  (inside)
   Genes: TGME49_318310

279. beta-D-Glucose 6-phosphate <=> beta-D-Fructose 6-phosphate (R03321__in), EC 5.3.1.9
   beta-D-Glucose 6-phosphate <=> beta-D-Fructose 6-phosphate  (inside)
   Genes: GPI [TGME49_283780]

280. ATP + D-Fructose <=> ADP + beta-D-Fructose 6-phosphate (R00867__in), EC 2.7.1.1, 2.7.1.4
   ATP + D-Fructose <=> ADP + beta-D-Fructose 6-phosphate  (inside)
   Genes: TGME49_265450

281. Diphosphate + beta-D-Fructose 6-phosphate <=> Orthophosphate + beta-D-Fructose 1,6-bisphosphate (R02073__in), EC 2.7.1.90
   Diphosphate + beta-D-Fructose 6-phosphate <=> beta-D-Fructose 1,6-bisphosphate + Orthophosphate  (inside)
   Genes: TGME49_240890 or PFKII [TGME49_226960] or TGME49_281400

282. beta-D-Fructose 1,6-bisphosphate + H2O <=> beta-D-Fructose 6-phosphate + Orthophosphate (R04780__in), EC 3.1.3.11
   H2O + beta-D-Fructose 1,6-bisphosphate <=> beta-D-Fructose 6-phosphate + Orthophosphate  (inside)
   Genes: TGME49_205380 or TGME49_247510

283. alpha-D-Glucose 6-phosphate <=> beta-D-Fructose 6-phosphate (R02740__in), EC 5.3.1.9
   alpha-D-Glucose 6-phosphate <=> beta-D-Fructose 6-phosphate  (inside)
   Genes: GPI [TGME49_283780]

284. D-Mannose 6-phosphate <=> beta-D-Fructose 6-phosphate (R01819__in), EC 5.3.1.8
   D-Mannose 6-phosphate <=> beta-D-Fructose 6-phosphate  (inside)
   Genes: TGME49_260140

285. D-Glyceraldehyde 3-phosphate + Orthophosphate + NAD+ <=> 3-Phospho-D-glyceroyl phosphate + NADH + H+ (R01061__in), EC 1.2.1.59, 1.2.1.12
   NAD+ + Orthophosphate + D-Glyceraldehyde 3-phosphate <=> H+ + NADH + 3-Phospho-D-glyceroyl phosphate  (inside)
   Genes: GAPDH2 [TGME49_269190] or GAPDH1 [TGME49_289690]

286. ATP + 3-Phospho-D-glycerate <=> ADP + 3-Phospho-D-glyceroyl phosphate (R01512__in), EC 2.7.2.3
   ATP + 3-Phospho-D-glycerate <=> ADP + 3-Phospho-D-glyceroyl phosphate  (inside)
   Genes: PGKII [TGME49_222020] or PGKI [TGME49_318230]

287. 3-Phospho-D-glyceroyl phosphate <=> 2,3-Bisphospho-D-glycerate (R01662__in), EC 5.4.2.4
   3-Phospho-D-glyceroyl phosphate <=> 2,3-Bisphospho-D-glycerate  (inside)
   Genes: PGMII [TGME49_297060]

288. NAD+ + Protein N6-acetyl-L-lysine + H2O <=> Nicotinamide + Protein lysine + O-Acetyl-ADP-ribose + H+ (R10634__in), EC 2.3.1.286
   H2O + Protein N6-acetyl-L-lysine + NAD+ <=> O-Acetyl-ADP-ribose + H+ + Nicotinamide + Protein lysine  (inside)
   Genes: SIR2 [TGME49_227020]

289. NAD+ + Histone N6-acetyl-L-lysine + H2O <=> Nicotinamide + Histone-L-lysine + O-Acetyl-ADP-ribose + H+ (R10633__in), EC 2.3.1.286
   H2O + Histone N6-acetyl-L-lysine + NAD+ <=> O-Acetyl-ADP-ribose + H+ + Nicotinamide + Histone-L-lysine  (inside)
   Genes: SIR2 [TGME49_227020]

290. ATP + GMP <=> ADP + GDP (R00332__in), EC 2.7.4.8
   ATP + GMP <=> ADP + GDP  (inside)
   Genes: TGME49_242730

291. GDP + H2O <=> GMP + Orthophosphate (R00328__in), EC 3.6.1.6, 3.6.1.5, 3.6.1.42
   H2O + GDP <=> Orthophosphate + GMP  (inside)
   Genes: TGME49_259960 or TGME49_310810 or TGME49_307800

292. 3',5'-Cyclic GMP + H2O <=> GMP (R01234__in), EC 3.1.4.17, 3.1.4.35
   H2O + 3',5'-Cyclic GMP <=> GMP  (inside)
   Genes: TGME49_224840 or TGME49_280410 or TGME49_226755 or TGME49_220420 or TGME49_202540 or TGME49_258508 or TGME49_272650 or TGME49_310520 or TGME49_266920 or TGME49_318675

293. ATP + D-Glucosamine <=> ADP + D-Glucosamine 6-phosphate (R01961__in), EC 2.7.1.1, 2.7.1.8
   ATP + D-Glucosamine <=> ADP + D-Glucosamine 6-phosphate  (inside)
   Genes: TGME49_265450

294. 3-Phospho-D-glycerate + NAD+ <=> 3-Phosphonooxypyruvate + NADH + H+ (R01513__in), EC 1.1.1.95
   NAD+ + 3-Phospho-D-glycerate <=> 3-Phosphonooxypyruvate + H+ + NADH  (inside)
   Genes: TGME49_239820

295. L-Selenomethionine + H2O <=> Methaneselenol + Ammonia + 2-Oxobutanoate (R04770__in), EC 4.4.1.11, 4.4.1.1
   H2O + L-Selenomethionine <=> 2-Oxobutanoate + Ammonia + Methaneselenol  (inside)
   Genes: TGME49_312930

296. CDP-diacylglycerol + L-Serine <=> CMP + Phosphatidylserine (R01800__in), EC 2.7.8.8
   L-Serine + CDP-diacylglycerol <=> CMP + Phosphatidylserine  (inside)
   Genes: TGME49_261480

297. O-Phospho-L-serine + H2O <=> L-Serine + Orthophosphate (R00582__in), EC 3.1.3.3
   H2O + O-Phospho-L-serine <=> L-Serine + Orthophosphate  (inside)
   Genes: TGME49_222900

298. L-Serine + L-Homocysteine <=> L-Cystathionine + H2O (R01290__in), EC 4.2.1.22
   L-Serine + L-Homocysteine <=> H2O + L-Cystathionine  (inside)
   Genes: TGME49_259180 or TGME49_278910

299. Protoporphyrin + Fe2+ <=> Heme + 2 H+ (R00310__in), EC 4.99.1.1
   Protoporphyrin + Fe2+ <=> Heme + 2 H+  (inside)
   Genes: TGME49_258650

300. Heme + H2O + trans,trans-Farnesyl diphosphate <=> Heme O + Diphosphate (R07411__in), EC 2.5.1.141
   H2O + Heme + trans,trans-Farnesyl diphosphate <=> Diphosphate + Heme O  (inside)
   Genes: TGME49_206310

301. ATP + Octanoic acid + Lipoyl-carrier protein E2 <=> [Lipoyl-carrier protein E2]-N6-octanoyl-L-lysine + AMP + Diphosphate (R12429__in), EC 6.3.1.20
   ATP + Octanoic acid + Lipoyl-carrier protein E2 <=> Diphosphate + AMP + [Lipoyl-carrier protein E2]-N6-octanoyl-L-lysine  (inside)
   Genes: TGME49_271820

302. (3R)-3-Hydroxypalmitoyl-[acyl-carrier protein] + NADP+ <=> 3-Oxohexadecanoyl-[acp] + NADPH + H+ (R04543__in), EC 1.1.1.100, 2.3.1.86, 2.3.1.85
   NADP+ + (3R)-3-Hydroxypalmitoyl-[acyl-carrier protein] <=> 3-Oxohexadecanoyl-[acp] + H+ + NADPH  (inside)
   Genes: TGME49_217740

303. (R)-3-Hydroxyhexanoyl-[acp] + NADP+ <=> 3-Oxohexanoyl-[acp] + NADPH + H+ (R04953__in), EC 1.1.1.100, 2.3.1.86, 2.3.1.85
   (R)-3-Hydroxyhexanoyl-[acp] + NADP+ <=> H+ + NADPH + 3-Oxohexanoyl-[acp]  (inside)
   Genes: TGME49_217740